AGORA2 Helicobacter pylori Puno135, a genome-scale metabolic model of Helicobacter pylori Puno135: subsystems with one or two reactions
Reactions are grouped by the subsystem they have in other AGORA2 strains.

Ascorbate and aldarate metabolism
1. 2-Dehydro-3-deoxy-L-arabinonate hydro-lyase (2DDPENTHL), EC 4.2.1.43
   2-Dehydro-3-deoxy-L-pentonate => 2,5-Dioxopentanoate + Water  (cytoplasm)
   Genes: WP_000659843.1 or HPPN135_RS00220
2. L-Gulono-1,4-lactone lactonohydrolase (LGCN14LACH)
   L-gulono-1,4-lactone + Water <=> L-gulonate + proton  (cytoplasm)
   Genes: WP_000173931.1

Benzoate degradation
1. 4-oxalocrotonate tautomerase (2HMCOXT), EC 5.3.2.6
   2-Hydroxymuconate <=> 4-Oxalocrotonate  (cytoplasm)
   Genes: HPPN135_RS04470

Butanoate metabolism
1. 2-hydroxyglutarate dehydrogenase (2HYDOGDH), EC 1.1.99.2
   2-Oxoglutarate + proton + Nicotinamide adenine dinucleotide - reduced <=> 2-hydroxyglutarate + Nicotinamide adenine dinucleotide  (cytoplasm)
   Genes: WP_000285140.1 or HPPN135_RS00480

Zeatin biosynthesis
1. 2-Isopentenyl-diphosphate:ATP delta2-isopentenyltransferase (2IPDPIPT)
   ATP + Dimethylallyl diphosphate + proton <=> Isopentenyladenosine-5-triphosphate + Diphosphate  (cytoplasm)
   Genes: HPPN135_RS06195 or WP_000601392.1
2. 2-Isopentenyl-diphosphate:ADP delta2-isopentenyltransferase (IPDPIPT)
   ADP + Dimethylallyl diphosphate + proton <=> Isopnetenyladenosine-5-diphosphate + Diphosphate  (cytoplasm)
   Genes: HPPN135_RS06195 or WP_000601392.1

Carbon fixation pathways in prokaryotes
1. 3-Hydroxypropionyl-CoA hydro-lyase (3HPCOAHL)
   3-hydroxypropanoyl-CoA(4-) <=> Water + acryloyl-CoA(4-)  (cytoplasm)
   Genes: HPPN135_RS05475 or WP_014537150.1

Plant polysaccharide degradation
1. UDP-apiose:apigenin 7-O-beta-D-glucoside 2-O-beta-D-apiofuranosyltransferase (ABGAFT)
   Apigenin 7-O-beta-D-glucoside + UDP-apiose <=> Apigenin 7-O-[beta-D-apiosyl-(1->2)-beta-D-glucoside] + proton + UDP  (cytoplasm)
   Genes: HPPN135_RS01400

Steroid metabolism
1. Acetyl-CoA:cortisol O-acetyltransferase (ACCOACORAT)
   Acetyl-CoA + cortisol <=> Coenzyme A + Hydrocortisone acetate  (cytoplasm)
   Genes: cysE

Nucleotide salvage pathway
1. Adenine Phosphoribosyltransferase (ADPT), EC 2.4.2.7, 2.4.2.8
   Adenine + 5-Phospho-alpha-D-ribose 1-diphosphate => AMP + Diphosphate  (cytoplasm)
   Genes: WP_001006116.1 or HPPN135_RS02745
2. Guanine Phosphoribosyltransferase (GUAPRT), EC 2.4.2.22, 2.4.2.7, 2.4.2.8
   Guanine + 5-Phospho-alpha-D-ribose 1-diphosphate => GMP + Diphosphate  (cytoplasm)
   Genes: HPPN135_RS03520

Atrazine degradation
1. biuret amidohydrolase (BUAMDH)
   Biuret + Water <=> Allophanate + Ammonium  (cytoplasm)
   Genes: WP_001185794.1 or HPPN135_RS03810
2. Biuret amidohydrolase (BURTADH)
   Biuret + Water + proton <=> Carbon dioxide + Ammonium + Urea  (cytoplasm)
   Genes: HPPN135_RS03810 or WP_001185794.1

Aminobenzoate degradation
1. Acylamide aminohydrolase (BZAMAH), EC 3.5.1.4
   Benzamide + Water => benzoate + Ammonium  (cytoplasm)
   Genes: HPPN135_RS01465

Transport, extracellular
1. Benzamide diffusion extracellular to periplasm (BZAMtex)
   Benzamide [extracellular] <=> Benzamide [periplasm]

C5-branched dibasic acid metabolism
1. (3S)-citryl-CoA oxaloacetate-lyase (acetyl-CoA-forming) (CCOAOAAL)
   (3S)-Citryl-CoA <=> Acetyl-CoA + proton + Oxaloacetate  (cytoplasm)
   Genes: WP_000182680.1 or HPPN135_RS01460

Oxidative phosphorylation
1. Cytochrome c peroxidase (CCP), EC 1.11.1.5
   2 Ferrocytochrome C + Hydrogen peroxide + 2 proton => 2 Ferricytochrome c + 2 Water  (cytoplasm)
   Genes: WP_000881233.1
2. Inorganic Diphosphatase (PPA), EC 3.6.1.1
   Water + Diphosphate => proton + 2 hydrogenphosphate  (cytoplasm)
   Genes: ppa or HPPN135_RS02985

Squalene and cholesterol synthesis
1. Diphosphomevalonate Decarboxylase, Cytosol (DPMVDc)
   (R)-5-Diphosphomevalonate + ATP => ADP + Carbon dioxide + Isopentenyl diphosphate + hydrogenphosphate  (cytoplasm)
   Genes: WP_014537097.1
2. (2E,6E)-farnesyl-diphosphate diphosphate-lyase(alpha-farnesene-forming) (FDPDPL)
   Farnesyl diphosphate <=> alpha-Farnesene + Diphosphate  (cytoplasm)
   Genes: WP_001094058.1 or HPPN135_RS03190

tRNA Charging
1. glutamyl-tRNA reductase (GLUTRR), EC 1.2.1.70
   L-Glutamyl-tRNA(Glu) + proton + Nicotinamide adenine dinucleotide phosphate - reduced => L-Glutamate 1-semialdehyde + Nicotinamide adenine dinucleotide phosphate + tRNA (Glu)  (cytoplasm)
   Genes: WP_000418299.1 or HPPN135_RS01190
2. Glutamyl-tRNA synthetase (GLUTRS), EC 6.1.1.17
   ATP + L-glutamate + tRNA (Glu) => AMP + L-Glutamyl-tRNA(Glu) + Diphosphate  (cytoplasm)
   Genes: HPPN135_RS02270

Glyoxylate and dicarboxylate metabolism
1. Glycolate oxidase (GLYCTO1), EC 1.1.3.15
   glycolate + O2 => glyoxylate + Hydrogen peroxide  (cytoplasm)
   Genes: HPPN135_RS02425
2. (S)-2-Hydroxy-acid:oxygen 2-oxidoreductase (HAOR)
   O2 + (S)-2-Hydroxy acid <=> 2-Oxocarboxylate + Hydrogen peroxide  (cytoplasm)
   Genes: HPPN135_RS02425

Geraniol degradation
1. geranial:NAD+ oxidoreductase (GRNLOR)
   Water + Nicotinamide adenine dinucleotide + trans-Citral <=> Geranic acid + 2 proton + Nicotinamide adenine dinucleotide - reduced  (cytoplasm)
   Genes: HPPN135_RS05945 or WP_000860922.1

Sphingolipid metabolism
1. Sphingomyelin Phosphodiesterase (HMR_0795), EC 3.1.4.12
   Water + sphingomyelin betaine => choline phosphate(1-) + N-acylsphingosine + proton  (cytoplasm)
   Genes: HPPN135_RS00525 or WP_000733650.1

Histidine metabolism
1. iad[c] amidohydrolase (INHINDH), EC 3.5.1.4
   Water + Indole-3-acetamide => indole-3-acetate + Ammonium  (cytoplasm)
   Genes: HPPN135_RS01465
2. Imidazolonepropionase (IZPN), EC 3.5.2.7
   4-Imidazolone-5-propanoate + Water => N-Formimidoyl-L-glutamate + proton  (cytoplasm)
   Genes: WP_000604383.1 or HPPN135_RS07585

Taurine and hypotaurine metabolism
1. 3-Sulfoalanine Carboxy-Lyase (LCYSTCBOXL), EC 4.1.1.15, 4.1.1.29
   L-cysteate(1-) + proton => Carbon dioxide + Taurine  (cytoplasm)
   Genes: HPPN135_RS05090 or WP_001158611.1
2. L-arginine:taurine amidinotransferase (TAUAT)
   L-arginine + Taurine <=> Ornithine + Taurocyamine  (cytoplasm)
   Genes: HPPN135_RS07395 or WP_001155055.1

Histone phosphorylation
1. [Protein]-L-serine epimerase (LSERE)
   Protein serine <=> [Protein]-D-serine  (cytoplasm)
   Genes: HPPN135_RS02630 or WP_000690301.1
2. ATP:protein-L-histidine N(pi)-phosphotransferase (PHPT)
   ATP + Protein histidine => ADP + proton + Protein N-pros-phosphohistidine  (cytoplasm)
   Genes: WP_000404854.1 or HPPN135_RS04380

Limonene and pinene degradation
1. cis-2-Methyl-5-isopropylhexa-2,5-dienal dehydrogenase (MIPHDDH)
   cis-2-Methyl-5-isopropylhexa-2,5-dienal + Water + Nicotinamide adenine dinucleotide <=> cis-2-Methyl-5-isopropylhexa-2,5-dienoic acid + 2 proton + Nicotinamide adenine dinucleotide - reduced  (cytoplasm)
   Genes: WP_000860922.1 or HPPN135_RS05945
2. trans-2-Methyl-5-isopropylhexa-2,5-dienal dehydrogenase (TMIPHDH)
   Water + Nicotinamide adenine dinucleotide + trans-2-Methyl-5-isopropylhexa-2,5-dienal <=> 2 proton + Nicotinamide adenine dinucleotide - reduced + trans-2-Methyl-5-isopropylhexa-2,5-dienoic acid  (cytoplasm)
   Genes: HPPN135_RS05945 or WP_000860922.1

Naphthalene degradation
1. Spore photoproduct lyase (EC 4.1.99.-) (NP2MSUCCS)
   2-Methylnaphthalene + Fumarate => Naphthyl-2-methyl-succinic acid  (cytoplasm)
   Genes: WP_000601464.1

Cyanoamino acid metabolism
1. (Z)-phenylacetaldehyde-oxime hydro-lyase (PACALDOHL)
   (Z)-Phenylacetaldehyde oxime <=> Benzyl cyanide + Water  (cytoplasm)
   Genes: WP_000917934.1 or HPPN135_RS04555

Starch and sucrose metabolism
1. Sucrose:sucrose 1F-beta-D-fructosyltransferase (S1FBFRCTSLT)
   2 Sucrose <=> 1F-beta-D-Fructosylsucrose + D-glucose  (cytoplasm)
   Genes: WP_000559488.1

Isoquinoline alkaloid biosynthesis
1. S-Adenosyl-L-methionine:unsaturated-phospholipid methyltransferase (SALMMT)
   S-Adenosyl-L-methionine + Phospholipid olefinic fatty acid <=> S-Adenosyl-L-homocysteine + proton + Phospholipid methylene fatty acid  (cytoplasm)
   Genes: HPPN135_RS07335

Others
1. Peptide-methionine thioredoxin-disulfide S-oxidoreductase (TRDOXOX)
   Water + Peptide-L-methionine + Oxidized thioredoxin <=> Peptide-L-methionine (R)-S-oxide + Reduced thioredoxin  (cytoplasm)
   Genes: HPPN135_RS01115 or WP_000866563.1

CoA catabolism
1. ATP:Pantothenate 4-Phosphotransferase (r0679), EC 2.7.1.33
   N-[(R)-pantothenoyl]-L-cysteinate + ATP <=> N-((R)-4-Phosphopantothenoyl)-L-cysteine + ADP + proton  (cytoplasm)
   Genes: WP_042357107.1

Bile acid synthesis
1. Alcohol Dehydrogenase Bile Acid Biosynthesis (r0739)
   Nicotinamide adenine dinucleotide + 5beta-cholestane-3alpha,7alpha,26-triol <=> proton + Nicotinamide adenine dinucleotide - reduced + 3alpha,7alpha-dihydroxy-5beta-cholestan-26-al  (cytoplasm)
   Genes: HPPN135_RS05495